A KEGG organism pathway
Organism: Dehalococcoides mccartyi CG4 (Prokaryotes > Bacteria > Chloroflexota > Dehalococcoides)
Genes are placed on KEGG's reference pathway by orthology. The organism may not use every step.

## Reactions
* Propanoyl-CoA <=> Propionyladenylate. Propionyladenylate + CoA <=> AMP + Propanoyl-CoA (R00926, EC 6.2.1.1). Catalysed by acetyl-CoA synthetase: X793_05475.
* Propionyladenylate <=> Propanoate. ATP + Propanoate <=> Diphosphate + Propionyladenylate (R01354, EC 6.2.1.1). Catalysed by acetyl-CoA synthetase: X793_05475.
* Propanoyl-CoA => 2-Oxobutanoate. 2 Oxidized ferredoxin + 2-Oxobutanoate + CoA <=> 2 Reduced ferredoxin + Propanoyl-CoA + CO2 + 2 H+ (R01199, EC 1.2.7.1). Catalysed by pyruvate ferredoxin oxidoreductase alpha subunit: porA (X793_03105); pyruvate ferredoxin oxidoreductase beta subunit: X793_03110; pyruvate ferredoxin oxidoreductase delta subunit: X793_03100; pyruvate ferredoxin oxidoreductase gamma subunit: X793_03095.
* Glycerone phosphate => Methylglyoxal. Glycerone phosphate <=> Methylglyoxal + Orthophosphate (R01016, EC 4.2.3.3). Catalysed by methylglyoxal synthase: X793_00710, X793_07250.

This pathway is Propanoate metabolism - Dehalococcoides mccartyi CG4.
KEGG pathway dmy00640
Class: Metabolism > Carbohydrate metabolism
